Prevotella copri CB7 DSM 18205 (petemeng/metagenomics-best-practices): COA SYNTHESIS
Organism: Segatella copri DSM 18205
3 reactions and 6 genes.
The model file names no subsystems; reactions are grouped by the subsystem or pathway that their identifiers have in BiGG, VMH, KEGG or MetaCyc, so a group may be only a fragment of its pathway.

1. 2 dehydropantoate 2 reductase, EC 1.1.1.169
   2-Dehydropantoate + proton + Nicotinamide adenine dinucleotide phosphate - reduced <-> Nicotinamide adenine dinucleotide phosphate + (R)-Pantoate  (cytosol)
   Genes: 537011.5.peg.1331 or 537011.5.peg.3673

2. Phosphopantetheine Adenylyltransferase (Ec 2.7.7.3)
   ATP + proton + Pantetheine 4-phosphate -> Dephospho-CoA + Diphosphate  (cytosol)
   Genes: 537011.5.peg.4994 or 537011.5.peg.917

3. (R)-4-Phosphopantothenate:L-Cysteine Ligase Ec:6.3.2.5
   D-4-Phosphopantothenate + CTP + L-cysteine -> N-((R)-4-Phosphopantothenoyl)-L-cysteine + CMP + proton + Diphosphate  (cytosol)
   Genes: 537011.5.peg.2169 or 537011.5.peg.2995

Genes: 537011.5.peg.1331, 537011.5.peg.3673, 537011.5.peg.4994, 537011.5.peg.917, 537011.5.peg.2169, 537011.5.peg.2995